ROS detoxification in an organism or community that the file does not name
Subsystem of RECON4_modified (SysBioChalmers/EnzymeConstrained_humanModels), a genome-scale metabolic model of an organism or community that the file does not name. It holds 10 reactions and 4 genes.

1. HMR_3960, EC 1.15.1.1
   2 H+ + 2 O2- => H2O2 + O2  (cytosol)
   Genes: SOD3 or SOD2 or SOD1

2. HMR_3980, EC 1.11.1.6
   2 H2O2 => 2 H2O + O2  (cytosol)
   Genes: CAT

3. HMR_3982, EC 1.11.1.6
   2 H2O2 => 2 H2O + O2  (mitochondria)
   Genes: CAT

4. HMR_4767, EC 2.4.1.95
   bilirubin + bilirubin-bisglucuronoside => 2 bilirubin-monoglucuronoside  (endoplasmic reticulum)

5. HMR_6608
   hydroxide <=> hydroxyl radical  (cytosol)

6. HMR_8409, EC 1.15.1.1
   2 H+ + 2 O2- => H2O2 + O2  (extracellular)
   Genes: SOD3

7. HMR_8410, EC 1.15.1.1
   2 H+ + 2 O2- => H2O2 + O2  (mitochondria)
   Genes: SOD2

8. HMR_8413, EC 1.15.1.1
   2 H+ + 2 O2- => H2O2 + O2  (nucleus)
   Genes: SOD1

9. HMR_8415, EC 1.15.1.1
   2 H+ + 2 O2- => H2O2 + O2  (peroxisome)
   Genes: SOD1

10. Catalase
   2 H2O2 => 2 H2O + O2  (endoplasmic reticulum)

Genes: SOD3, SOD2, SOD1, CAT